AGORA2 Acinetobacter lwoffii ERR2221242: Lipopolysaccharide biosynthesis
Organism: Acinetobacter lwoffii ERR2221242
30 reactions and 11 genes.

1. 3-deoxy-D-manno-octulosonic-acid 8-phosphate synthease, reversible, EC 2.5.1.55
   D-Arabinose 5-phosphate + H2O + Phosphoenolpyruvate <=> 3-Deoxy-D-manno-octulosonate 8-phosphate + phosphate  (cytosol)
   Genes: ERR2221242.contigs.RAST.CDS.2000

2. 3-deoxy-manno-octulosonate-8-phosphatase, EC 3.1.3.45
   H2O + 3-Deoxy-D-manno-octulosonate 8-phosphate => 3-Deoxy-D-manno-2-octulosonate + phosphate  (cytosol)
   Genes: ERR2221242.contigs.RAST.CDS.1919

3. 3-deoxy-manno-octulosonate cytidylyltransferase, EC 2.7.7.38
   CTP + 3-Deoxy-D-manno-2-octulosonate => CMP-3-deoxy-D-manno-octulosonate + Diphosphate  (cytosol)
   Genes: ERR2221242.contigs.RAST.CDS.1822

4. 3-deoxy-D-manno-octulosonic acid transferase, EC 2.4.99.13
   CMP-3-deoxy-D-manno-octulosonate + KDO-lipid IV(A) <=> CMP + H+ + KDO(2)-lipid IV(A)  (cytosol)

5. Endotoxin Synthesis (lauroyl transferase), EC 2.3.1.-
   Dodecanoyl-ACP (n-C12:0ACP) + KDO(2)-lipid IV(A) => acyl carrier protein + KDO(2)-lipid IV(A) with laurate  (cytosol)
   Genes: ERR2221242.contigs.RAST.CDS.360 or ERR2221242.contigs.RAST.CDS.1173 or ERR2221242.contigs.RAST.CDS.512

6. Endotoxin Synthesis (myristoyl transferase), EC 2.3.1.-
   KDO(2)-lipid IV(A) with laurate + Myristoyl-ACP (n-C14:0ACP) => acyl carrier protein + KDO(2)-lipid (A)  (cytosol)

7. heptosyltransferase I (LPS core synthesis), EC 2.4.1.-
   ADP-L-glycero-D-manno-heptose + KDO(2)-lipid (A) => ADP + H+ + heptosyl-kdo2-lipidA  (cytosol)

8. heptosyltransferase II (LPS core synthesis), EC 2.4.1.-
   ADP-L-glycero-D-manno-heptose + heptosyl-kdo2-lipidA => ADP + H+ + heptosyl-heptosyl-kdo2-lipidA  (cytosol)

9. LPS heptose kinase I (LPS core synthesis), EC 2.7.1.166
   ATP + heptosyl-heptosyl-kdo2-lipidA => ADP + H+ + phospho-heptosyl-heptosyl-kdo2-lipidA  (cytosol)

10. heptosyltransferase III (LPS core synthesis), EC 2.4.1.-
   ADP-L-glycero-D-manno-heptose + phospho-heptosyl-heptosyl-kdo2-lipidA => ADP + H+ + heptosyl-phospho-heptosyl-heptosyl-kdo2-lipidA  (cytosol)

11. LPS heptose kinase II (LPS core synthesis), EC 2.7.1.167
   ATP + heptosyl-phospho-heptosyl-heptosyl-kdo2-lipidA => ADP + H+ + phospho-heptosyl-phospho-heptosyl-heptosyl-kdo2-lipidA  (cytosol)

12. 3-deoxy-D-manno-octulosonic acid transferase III (LPS core biosynthesis), EC 2.4.99.12
   CMP-3-deoxy-D-manno-octulosonate + phospho-heptosyl-phospho-heptosyl-heptosyl-kdo2-lipidA => CMP + H+ + kdo-phospho-heptosyl-phospho-heptosyl-heptosyl-kdo2-lipidA  (cytosol)

13. rhamnosyltransferase I (LPS core biosynthesis), EC 2.4.1.-
   dTDP-L-rhamnose + kdo-phospho-heptosyl-phospho-heptosyl-heptosyl-kdo2-lipidA => dTDP + H+ + inner core oligosaccharide lipid A (E coli)  (cytosol)

14. glucosyltransferase I (LPS core synthesis), EC 2.4.1.-
   inner core oligosaccharide lipid A (E coli) + UDPglucose => glucosyl-inner core oligosaccharide lipid A + H+ + UDP  (cytosol)

15. galactosyltransferase I (LPS core synthesis), EC 2.4.1.-
   glucosyl-inner core oligosaccharide lipid A + UDPglucose => galactosyl-glucosyl-inner core oligosaccharide lipid A + H+ + UDP  (cytosol)

16. glucosyltransferase II (LPS core synthesis), EC 2.4.1.-
   galactosyl-glucosyl-inner core oligosaccharide lipid A + UDPglucose => glucosyl-galactosyl-glucosyl-inner core oligosaccharide lipid A + H+ + UDP  (cytosol)

17. glucosyltransferase III (LPS core synthesis), EC 2.4.1.-
   glucosyl-galactosyl-glucosyl-inner core oligosaccharide lipid A + UDPglucose => glucosyl-glucosyl-galactosyl-glucosyl-inner core oligosaccharide lipid A + H+ + UDP  (cytosol)

18. heptosyltransferase IV (LPS core synthesis), EC 2.4.1.56
   ADP-L-glycero-D-manno-heptose + glucosyl-glucosyl-galactosyl-glucosyl-inner core oligosaccharide lipid A => ADP + core oligosaccharide lipid A + H+  (cytosol)

19. 3-deoxy-D-manno-octulosonic acid transferase, EC 2.4.99.12
   CMP-3-deoxy-D-manno-octulosonate + 2,3,23-Tetrakis(beta-hydroxymyristoyl)-D-glucosaminyl-1,6-beta-D-glucosamine 1,4-bisphosphate => CMP + H+ + KDO-lipid IV(A)  (cytosol)

20. sedoheptulose 7-phosphate isomerase (reversible), EC 5.3.1.-
   Sedoheptulose 7-phosphate <=> D-Glycero-D-manno-heptose 7-phosphate  (cytosol)

21. D-glycero-D-manno-heptose 7-phosphate kinase, EC 2.7.1.167, 2.7.7.70
   ATP + D-Glycero-D-manno-heptose 7-phosphate => ADP + D-Glycero-D-manno-heptose 1,7-bisphosphate + H+  (cytosol)

22. D-glycero-D-manno-heptose 1,7-bisphosphate phosphatase, EC 3.1.3.82, 3.1.3.83
   D-Glycero-D-manno-heptose 1,7-bisphosphate + H2O => D-Glycero-D-manno-heptose 1-phosphate + phosphate  (cytosol)

23. D-glycero-D-manno-hepose 1-phosphate adenyltransferase, EC 2.7.1.167, 2.7.7.70
   ATP + D-Glycero-D-manno-heptose 1-phosphate + H+ => ADP-D-glycero-D-manno-heptose + Diphosphate  (cytosol)

24. ADP-D-glycero-D-manno-heptose epimerase, EC 5.1.3.20
   ADP-D-glycero-D-manno-heptose => ADP-L-glycero-D-manno-heptose  (cytosol)

25. dTDP-4-dehydrorhamnose reductase, reversible, EC 1.1.1.133
   dTDP-4-dehydro-6-deoxy-L-mannose(2-) + H+ + NADPH <=> dTDP-L-rhamnose + NADP+  (cytosol)

26. UDP-3-O-acetylglucosamine deacetylase, EC 3.5.1.108
   H2O + UDP-3-O-(3-hydroxytetradecanoyl)-N-acetylglucosamine => Acetate + UDP-3-O-(3-hydroxytetradecanoyl)-D-glucosamine  (cytosol)
   Genes: ERR2221242.contigs.RAST.CDS.582

27. UDP-3-O-(3-hydroxymyristoyl)glucosamine acyltransferase, EC 2.3.1.191
   (R)-3-Hydroxytetradecanoyl-[acyl-carrier protein] + UDP-3-O-(3-hydroxytetradecanoyl)-D-glucosamine => acyl carrier protein + H+ + UDP-2,3-bis(3-hydroxytetradecanoyl)glucosamine  (cytosol)
   Genes: ERR2221242.contigs.RAST.CDS.207

28. Lipid A disaccaride synthase, EC 2.4.1.182
   2,3-Bis(3-hydroxytetradecanoyl)-beta-D-glucosaminyl 1-phosphate + UDP-2,3-bis(3-hydroxytetradecanoyl)glucosamine => H+ + Lipid A Disaccharide + UDP  (cytosol)
   Genes: ERR2221242.contigs.RAST.CDS.2525

29. Tetraacyldisaccharide 4kinase, EC 2.7.1.130
   ATP + Lipid A Disaccharide => ADP + H+ + 2,3,23-Tetrakis(beta-hydroxymyristoyl)-D-glucosaminyl-1,6-beta-D-glucosamine 1,4-bisphosphate  (cytosol)
   Genes: ERR2221242.contigs.RAST.CDS.1821

30. UDP-sugar hydrolase, EC 3.6.1.45
   H2O + UDP-2,3-bis(3-hydroxytetradecanoyl)glucosamine => 2 H+ + 2,3-Bis(3-hydroxytetradecanoyl)-beta-D-glucosaminyl 1-phosphate + UMP  (cytosol)
   Genes: ERR2221242.contigs.RAST.CDS.2722